One subsystem of AGORA2 Mitsuokella jalaludinii DSM 13811, a genome-scale metabolic model of Mitsuokella jalaludinii DSM 13811, version 2.01: 6 reactions and 11 genes.
Reactions are grouped by the subsystem they have in other AGORA2 strains.

1. glutamate racemase, EC 5.1.1.3
   D-Glutamate ⇌ L-glutamate  (cytoplasm)
   Genes: g.241944.CDS.294 or g.241944.CDS.856
   MetaNetX MNXR31606

2. Glutamine Synthetase, EC 6.3.1.2
   ATP + L-glutamate + Ammonium → ADP + L-glutamine + proton + hydrogenphosphate  (cytoplasm)
   Genes: g.241944.CDS.1492
   Rhea 16172; KEGG R00253; MetaNetX MNXR100024

3. glutaminase, EC 1.4.1.13, 1.4.7.1, 3.5.1.2, 3.5.1.38, 4.3.3.6, 6.3.4.2, 6.3.5.2, 6.3.5.4, 6.3.5.5
   L-glutamine + Water → L-glutamate + Ammonium  (cytoplasm)
   Genes: g.241944.CDS.1086
   Rhea 15892; KEGG R00256; MetaNetX MNXR100030

4. Glutamate Decarboxylase, EC 4.1.1.15
   L-glutamate + proton → 4-Aminobutanoate + Carbon dioxide  (cytoplasm)
   Genes: g.241944.CDS.679 or g.241944.CDS.153
   Rhea 17788; KEGG R00261; MetaNetX MNXR95942

5. glutamate dehydrogenase (NADP), EC 1.4.1.4
   L-glutamate + Water + Nicotinamide adenine dinucleotide phosphate ⇌ 2-Oxoglutarate + proton + Nicotinamide adenine dinucleotide phosphate - reduced + Ammonium  (cytoplasm)
   Genes: g.241944.CDS.240
   MetaNetX MNXR82980

6. L-Glutamate:NADP+ oxidoreductase (transaminating), EC 1.4.1.13
   2 L-glutamate + Nicotinamide adenine dinucleotide phosphate ⇌ 2-Oxoglutarate + L-glutamine + proton + Nicotinamide adenine dinucleotide phosphate - reduced  (cytoplasm)
   Genes: (g.241944.CDS.559 or g.241944.CDS.1100) and (g.241944.CDS.810 or g.241944.CDS.1476)
   MetaNetX MNXR31609

Genes: g.241944.CDS.1492, g.241944.CDS.679, g.241944.CDS.153, g.241944.CDS.240, g.241944.CDS.1086, g.241944.CDS.559, g.241944.CDS.1100, g.241944.CDS.810, g.241944.CDS.1476, g.241944.CDS.294, g.241944.CDS.856

Subsystem: Glutamate metabolism